Cardiolipin Biosynthesis CL(10:0/11:0/i-20:0/a-21:0) (SMP0176408, PW178100)

Organism: Homo sapiens
Category: Metabolite Pathway / Metabolic

Description
Cardiolipin (CL) is an important component of the inner mitochondrial membrane where it constitutes about 20% of the total lipid composition. It is essential for the optimal function of numerous enzymes that are involved in mitochondrial energy metabolism (Wikipedia). Cardiolipin biosynthesis occurs mainly in the mitochondria, but there also exists an alternative synthesis route for CDP-diacylglycerol that takes place in the endoplasmic reticulum. This second route may supplement this pathway. All membrane-localized enzymes are coloured dark green in the image. First, dihydroxyacetone phosphate (or glycerone phosphate) from glycolysis is used by the cytosolic enzyme glycerol-3-phosphate dehydrogenase [NAD(+)] to synthesize sn-glycerol 3-phosphate. Second, the mitochondrial outer membrane enzyme glycerol-3-phosphate acyltransferase esterifies an acyl-group to the sn-1 position of sn-glycerol 3-phosphate to form 1-acyl-sn-glycerol 3-phosphate (lysophosphatidic acid or LPA). Third, the enzyme 1-acyl-sn-glycerol-3-phosphate acyltransferase converts LPA into phosphatidic acid (PA or 1,2-diacyl-sn-glycerol 3-phosphate) by esterifying an acyl-group to the sn-2 position of the glycerol backbone. PA is then transferred to the inner mitochondrial membrane to continue cardiolipin synthesis. Fourth, magnesium-dependent phosphatidate cytidylyltransferase catalyzes the conversion of PA into CDP-diacylglycerol. Fifth, CDP-diacylglycerol--glycerol-3-phosphate 3-phosphatidyltransferase synthesizes phosphatidylglycerophosphate (PGP). Sixth, phosphatidylglycerophosphatase and protein-tyrosine phosphatase dephosphorylates PGP to form phosphatidylglycerol (PG). Last, cardiolipin synthase catalyzes the synthesis of cardiolipin by transferring a phosphatidyl group from a second CDP-diacylglycerol to PG. It requires a divalent metal cation cofactor.

Reactions among these elements
1. Dihydroxyacetone phosphate + NADH => Glycerol 3-phosphate + NAD; enzyme: Glycerol-3-phosphate dehydrogenase [NAD(+)], cytoplasmic (GPD1)
2. Decanoyl-CoA + Glycerol 3-phosphate => Coenzyme A + LysoPA(10:0/0:0); enzyme: Glycerol-3-phosphate acyltransferase (GPAM), glycerol-3-phosphate acyltransferase

Proteins
Glycerol-3-phosphate dehydrogenase [NAD(+)], cytoplasmic (GPD1, P21695); 1-Acyl-sn-glycerol-3-phosphate acyltransferase epsilon (AGPAT5, Q9NUQ2); Phosphatidate cytidylyltransferase 2 (CDS2, O95674); CDP-diacylglycerol--glycerol-3-phosphate 3-phosphatidyltransferase, mitochondrial (PGS1, Q32NB8); Phosphatidylglycerophosphatase and protein-tyrosine phosphatase 1 (PTPMT1, Q8WUK0); Cardiolipin synthase (CRLS1, Q9UJA2); Glycerol-3-phosphate acyltransferase

Genes in the diagram
GPAM

Metabolites
CDP-DG(i-20:0/a-21:0); Coenzyme A; Cytidine monophosphate; Cytidine triphosphate; Decanoyl-CoA; Dihydroxyacetone phosphate; Glycerol 3-phosphate; Hydrogen Ion; LysoPA(10:0/0:0); NAD; NADH; PG(16:0/16:0); Phosphate; Pyrophosphate; Undecanoyl-CoA; Water

References
PMID 16678169, PMID 21173190, PMID 22409430, PMID 16460752, PMID 24549054, PMID 7772607, PMID 14702039, PMID 17974005